iGC535_Phenol (abzuniga22/gem3): Transport, Inner Membrane (part 2 of 2)
Organism: Nitrosomonas europaea
142 reactions and 43 genes.

66. Phosphatidylethanolamine transport via ABC system (n-C16:1, periplasm) (PE161abcpp)
   ATP [cytosol] + H2O [cytosol] + Phosphatidylethanolamine (dihexadec-9enoyl, n-C16:1) [cytosol] => ADP [cytosol] + H+ [cytosol] + Phosphate [cytosol] + Phosphatidylethanolamine (dihexadec-9enoyl, n-C16:1) [periplasm]
   Genes: ALW85_RS12795
   Note: Reaction included by getModelFromHomology

67. Phosphatidylethanolamine transport via ABC system (n-C18:0, periplasm) (PE180abcpp)
   ATP [cytosol] + H2O [cytosol] + Phosphatidylethanolamine (dioctadecanoyl, n-C18:0) [cytosol] => ADP [cytosol] + H+ [cytosol] + Phosphate [cytosol] + Phosphatidylethanolamine (dioctadecanoyl, n-C18:0) [periplasm]
   Genes: ALW85_RS12795
   Note: Reaction included by getModelFromHomology

68. Phosphatidylethanolamine transport via ABC system (n-C18:1, periplasm) (PE181abcpp)
   ATP [cytosol] + H2O [cytosol] + Phosphatidylethanolamine (dioctadec-11-enoyl, n-C18:1) [cytosol] => ADP [cytosol] + H+ [cytosol] + Phosphate [cytosol] + Phosphatidylethanolamine (dioctadec-11-enoyl, n-C18:1) [periplasm]
   Genes: ALW85_RS12795
   Note: Reaction included by getModelFromHomology

69. Phosphatidylglycerol transport via ABC system (n-C12:0, periplasm) (PG120abcpp)
   ATP [cytosol] + H2O [cytosol] + Phosphatidylglycerol (didodecanoyl, n-C12:0) [cytosol] => ADP [cytosol] + H+ [cytosol] + Phosphate [cytosol] + Phosphatidylglycerol (didodecanoyl, n-C12:0) [periplasm]
   Genes: ALW85_RS12795
   Note: Reaction included by getModelFromHomology

70. Phosphatidylglycerol transport via ABC system (n-C14:0, periplasm) (PG140abcpp)
   ATP [cytosol] + H2O [cytosol] + Phosphatidylglycerol (ditetradecanoyl, n-C14:0) [cytosol] => ADP [cytosol] + H+ [cytosol] + Phosphate [cytosol] + Phosphatidylglycerol (ditetradecanoyl, n-C14:0) [periplasm]
   Genes: ALW85_RS12795
   Note: Reaction included by getModelFromHomology

71. Phosphatidylglycerol transport via ABC system (n-C14:1, periplasm) (PG141abcpp)
   ATP [cytosol] + H2O [cytosol] + Phosphatidylglycerol (ditetradec-7-enoyl, n-C14:1) [cytosol] => ADP [cytosol] + H+ [cytosol] + Phosphate [cytosol] + Phosphatidylglycerol (ditetradec-7-enoyl, n-C14:1) [periplasm]
   Genes: ALW85_RS12795
   Note: Reaction included by getModelFromHomology

72. Phosphatidylglycerol transport via ABC system (n-C16:0, periplasm) (PG160abcpp)
   ATP [cytosol] + H2O [cytosol] + Phosphatidylglycerol (dihexadecanoyl, n-C16:0) [cytosol] => ADP [cytosol] + H+ [cytosol] + Phosphate [cytosol] + Phosphatidylglycerol (dihexadecanoyl, n-C16:0) [periplasm]
   Genes: ALW85_RS12795
   Note: Reaction included by getModelFromHomology

73. Phosphatidylglycerol transport via ABC system (n-C16:1, periplasm) (PG161abcpp)
   ATP [cytosol] + H2O [cytosol] + Phosphatidylglycerol (dihexadec-9-enoyl, n-C16:1) [cytosol] => ADP [cytosol] + H+ [cytosol] + Phosphate [cytosol] + Phosphatidylglycerol (dihexadec-9-enoyl, n-C16:1) [periplasm]
   Genes: ALW85_RS12795
   Note: Reaction included by getModelFromHomology

74. Phosphatidylglycerol transport via ABC system (n-C18:0, periplasm) (PG180abcpp)
   ATP [cytosol] + H2O [cytosol] + Phosphatidylglycerol (dioctadecanoyl, n-C18:0) [cytosol] => ADP [cytosol] + H+ [cytosol] + Phosphate [cytosol] + Phosphatidylglycerol (dioctadecanoyl, n-C18:0) [periplasm]
   Genes: ALW85_RS12795
   Note: Reaction included by getModelFromHomology

75. Phosphatidylglycerol transport via ABC system (n-C18:1, periplasm) (PG181abcpp)
   ATP [cytosol] + H2O [cytosol] + Phosphatidylglycerol (dioctadec-11-enoyl, n-C18:1) [cytosol] => ADP [cytosol] + H+ [cytosol] + Phosphate [cytosol] + Phosphatidylglycerol (dioctadec-11-enoyl, n-C18:1) [periplasm]
   Genes: ALW85_RS12795
   Note: Reaction included by getModelFromHomology

76. Phosphatidylglycerophosphate transport via ABC system (n-C12:0, periplasm) (PGP120abcpp)
   ATP [cytosol] + H2O [cytosol] + Phosphatidylglycerophosphate (didodecanoyl, n-C12:0) [cytosol] => ADP [cytosol] + H+ [cytosol] + Phosphate [cytosol] + Phosphatidylglycerophosphate (didodecanoyl, n-C12:0) [periplasm]
   Genes: ALW85_RS12795
   Note: Reaction included by getModelFromHomology

77. Phosphatidylglycerophosphate transport via ABC system (n-C14:0, periplasm) (PGP140abcpp)
   ATP [cytosol] + H2O [cytosol] + Phosphatidylglycerophosphate (ditetradecanoyl, n-C14:0) [cytosol] => ADP [cytosol] + H+ [cytosol] + Phosphate [cytosol] + Phosphatidylglycerophosphate (ditetradecanoyl, n-C14:0) [periplasm]
   Genes: ALW85_RS12795
   Note: Reaction included by getModelFromHomology

78. Phosphatidylglycerophosphate transport via ABC system (n-C14:1, periplasm) (PGP141abcpp)
   ATP [cytosol] + H2O [cytosol] + Phosphatidylglycerophosphate (ditetradec-7-enoyl, n-C14:1) [cytosol] => ADP [cytosol] + H+ [cytosol] + Phosphate [cytosol] + Phosphatidylglycerophosphate (ditetradec-7-enoyl, n-C14:1) [periplasm]
   Genes: ALW85_RS12795
   Note: Reaction included by getModelFromHomology

79. Phosphatidylglycerophosphate transport via ABC system (n-C16:0, periplasm) (PGP160abcpp)
   ATP [cytosol] + H2O [cytosol] + Phosphatidylglycerophosphate (dihexadecanoyl, n-C16:0) [cytosol] => ADP [cytosol] + H+ [cytosol] + Phosphate [cytosol] + Phosphatidylglycerophosphate (dihexadecanoyl, n-C16:0) [periplasm]
   Genes: ALW85_RS12795
   Note: Reaction included by getModelFromHomology

80. Phosphatidylglycerophosphate transport via ABC system (n-C16:1, periplasm) (PGP161abcpp)
   ATP [cytosol] + H2O [cytosol] + Phosphatidylglycerophosphate (dihexadec-9-enoyl, n-C16:1) [cytosol] => ADP [cytosol] + H+ [cytosol] + Phosphate [cytosol] + Phosphatidylglycerophosphate (dihexadec-9-enoyl, n-C16:1) [periplasm]
   Genes: ALW85_RS12795
   Note: Reaction included by getModelFromHomology

81. Phosphatidylglycerophosphate transport via ABC system (n-C18:0, periplasm) (PGP180abcpp)
   ATP [cytosol] + H2O [cytosol] + Phosphatidylglycerophosphate (dioctadecanoyl, n-C18:0) [cytosol] => ADP [cytosol] + H+ [cytosol] + Phosphate [cytosol] + Phosphatidylglycerophosphate (dioctadecanoyl, n-C18:0) [periplasm]
   Genes: ALW85_RS12795
   Note: Reaction included by getModelFromHomology

82. Phosphatidylglycerophosphate transport via ABC system (n-C18:1, periplasm) (PGP181abcpp)
   ATP [cytosol] + H2O [cytosol] + Phosphatidylglycerophosphate (dioctadec-11-enoyl, n-C18:1) [cytosol] => ADP [cytosol] + H+ [cytosol] + Phosphate [cytosol] + Phosphatidylglycerophosphate (dioctadec-11-enoyl, n-C18:1) [periplasm]
   Genes: ALW85_RS12795
   Note: Reaction included by getModelFromHomology

83. Protoheme transport via ABC system (periplasm) (PHEMEabcpp), EC 3.6.3.41
   ATP [cytosol] + H2O [cytosol] + Protoheme [cytosol] => ADP [cytosol] + H+ [cytosol] + Phosphate [cytosol] + Protoheme [periplasm]
   Genes: ALW85_RS03990 and ALW85_RS03985 and ALW85_RS03995
   Note: Reaction included by getModelFromHomology

84. L-Prolinylglycine (Pro-Gly) transport via ABC system (periplasm) (PROGLYabcpp)
   ATP [cytosol] + H2O [cytosol] + L-Prolinylglycine [periplasm] => ADP [cytosol] + H+ [cytosol] + Phosphate [cytosol] + L-Prolinylglycine [cytosol]
   Genes: ALW85_RS05975 and ALW85_RS12935
   Note: Reaction included by getModelFromHomology

85. L-proline transport via ABC system (periplasm) (PROabcpp)
   ATP [cytosol] + H2O [cytosol] + L-Proline [periplasm] => ADP [cytosol] + H+ [cytosol] + Phosphate [cytosol] + L-Proline [cytosol]
   Genes: ALW85_RS12400 and ALW85_RS09410
   Note: Reaction included by getModelFromHomology

86. L-proline reversible transport via proton symport (periplasm) (PROt2rpp)
   H+ [periplasm] + L-Proline [periplasm] <=> H+ [cytosol] + L-Proline [cytosol]
   Genes: ALW85_RS00550

87. Putrescine transport via ABC system (periplasm) (PTRCabcpp), EC 3.6.3.31
   ATP [cytosol] + H2O [cytosol] + Putrescine [periplasm] => ADP [cytosol] + H+ [cytosol] + Phosphate [cytosol] + Putrescine [cytosol]
   Genes: ALW85_RS03035 and ALW85_RS09745 and ALW85_RS09750 and ALW85_RS09755
   Note: Reaction included by getModelFromHomology

88. Spermidine transport via ABC system (periplasm) (SPMDabcpp), EC 3.6.3.31
   ATP [cytosol] + H2O [cytosol] + Spermidine [periplasm] => ADP [cytosol] + H+ [cytosol] + Phosphate [cytosol] + Spermidine [cytosol]
   Genes: ALW85_RS03035 and ALW85_RS09745 and ALW85_RS09750 and ALW85_RS09755
   Note: Reaction included by getModelFromHomology

89. Sulfoacetate transport via ABC system (periplasm) (SULFACabcpp)
   ATP [cytosol] + H2O [cytosol] + Sulfoacetate [periplasm] => ADP [cytosol] + H+ [cytosol] + Phosphate [cytosol] + Sulfoacetate [cytosol]
   Genes: ALW85_RS07605 and ALW85_RS06210
   Note: Reaction included by getModelFromHomology

90. Taurine transport via ABC system (periplasm) (TAURabcpp), EC 3.6.3.36
   ATP [cytosol] + H2O [cytosol] + Taurine [periplasm] => ADP [cytosol] + H+ [cytosol] + Phosphate [cytosol] + Taurine [cytosol]
   Genes: ALW85_RS09040 and ALW85_RS09035
   Note: Reaction included by getModelFromHomology

91. Thiamine transport via ABC system (periplasm) (THMabcpp)
   ATP [cytosol] + H2O [cytosol] + Thiamin [periplasm] => ADP [cytosol] + H+ [cytosol] + Phosphate [cytosol] + Thiamin [cytosol]
   Genes: ALW85_RS05095
   Note: Reaction included by getModelFromHomology

92. Methanol reversible transport via diffusion (periplasm) (MEOHtrpp)
   Methanol [periplasm] <=> Methanol [cytosol]

93. Pyruvate reversible transport via proton symport (periplasm) (PYRt2rpp)
   H+ [periplasm] + Pyruvate [periplasm] <=> H+ [cytosol] + Pyruvate [cytosol]

94. Succinate transport via proton symport (2 H) (periplasm) (SUCCt2_2pp)
   2 H+ [periplasm] + Succinate [periplasm] => 2 H+ [cytosol] + Succinate [cytosol]
   Genes: ALW85_RS11180

95. 2-oxoglutarate reversible transport via symport (periplasm) (AKGt2rpp)
   H+ [periplasm] + 2-Oxoglutarate [periplasm] <=> 2-Oxoglutarate [cytosol] + H+ [cytosol]
   Genes: ALW85_RS00550

96. L-threonine transport via ABC system (periplasm) (THRabcpp)
   ATP [cytosol] + H2O [cytosol] + L-Threonine [periplasm] => ADP [cytosol] + H+ [cytosol] + Phosphate [cytosol] + L-Threonine [cytosol]
   Genes: ALW85_RS00365 and ALW85_RS09885

97. L-valine transport via ABC system (periplasm) (VALabcpp)
   ATP [cytosol] + H2O [cytosol] + L-Valine [periplasm] => ADP [cytosol] + H+ [cytosol] + Phosphate [cytosol] + L-Valine [cytosol]
   Genes: ALW85_RS09885 and ALW85_RS00365

98. D-xylose transport via ABC system (periplasm) (XYLabcpp)
   ATP [cytosol] + H2O [cytosol] + D-Xylose [periplasm] => ADP [cytosol] + H+ [cytosol] + Phosphate [cytosol] + D-Xylose [cytosol]
   Genes: ALW85_RS05800

99. Cob(1)alamin transport via ABC system (periplasm) (CBL1abcpp), EC 3.6.3.33
   ATP [cytosol] + H2O [cytosol] + Cob(I)alamin [periplasm] => ADP [cytosol] + H+ [cytosol] + Phosphate [cytosol] + Cob(I)alamin [cytosol]
   Genes: ALW85_RS05495

100. CO2 transporter via diffusion (periplasm) (CO2tpp)
   CO2 [periplasm] <=> CO2 [cytosol]

101. L-aspartate transport via ABC system (periplasm) (ASPabcpp), EC 3.6.3.21
   ATP [cytosol] + H2O [cytosol] + L-Aspartate [periplasm] => ADP [cytosol] + L-Aspartate [cytosol] + H+ [cytosol] + Phosphate [cytosol]
   Genes: ALW85_RS09885

102. L-aspartate transport in via proton symport (periplasm) (ASPt2pp)
   H+ [periplasm] + L-Aspartate [periplasm] => L-Aspartate [cytosol] + H+ [cytosol]
   Genes: ALW85_RS11180

103. Aspartate transport via proton symport (2 H) (periplasm) (ASPt2_2pp)
   2 H+ [periplasm] + L-Aspartate [periplasm] => L-Aspartate [cytosol] + 2 H+ [cytosol]
   Genes: ALW85_RS11180

104. Acetate reversible transport via proton symport (periplasm) (ACt2rpp)
   H+ [periplasm] + Acetate [periplasm] <=> Acetate [cytosol] + H+ [cytosol]
   Genes: ALW85_RS11180

105. Na+/Acetate symport (periplasm) (ACt4pp)
   Acetate [periplasm] + Sodium [periplasm] => Sodium [cytosol] + Acetate [cytosol]

106. L-alanine transport via ABC system (periplasm) (ALAabcpp)
   ATP [cytosol] + H2O [cytosol] + L-Alanine [periplasm] => ADP [cytosol] + L-Alanine [cytosol] + H+ [cytosol] + Phosphate [cytosol]
   Genes: ALW85_RS09885 and ALW85_RS00365

107. L-arabinose transport via ABC system (periplasm) (ARBabcpp), EC 3.6.3.17
   ATP [cytosol] + H2O [cytosol] + L-Arabinose [periplasm] => ADP [cytosol] + L-Arabinose [cytosol] + H+ [cytosol] + Phosphate [cytosol]
   Genes: ALW85_RS07605

108. Fumarate transport via proton symport (2 H) (periplasm) (FUMt2_2pp)
   2 H+ [periplasm] + Fumarate [periplasm] => Fumarate [cytosol] + 2 H+ [cytosol]
   Genes: ALW85_RS11180

109. Cobinamide transport via ABC system (uptake, periplasm) (CBIuabcpp), EC 3.6.3.33
   ATP [cytosol] + H2O [cytosol] + Cobinamide [periplasm] => ADP [cytosol] + H+ [cytosol] + Phosphate [cytosol] + Cobinamide [cytosol]
   Genes: ALW85_RS05495

110. Shikimate transport in via proton symport (periplasm) (SKMt2pp)
   H+ [periplasm] + Shikimate [periplasm] => H+ [cytosol] + Shikimate [cytosol]
   Genes: ALW85_RS00550

111. L-isoleucine transport via ABC system (periplasm) (ILEabcpp)
   ATP [cytosol] + H2O [cytosol] + L-Isoleucine [periplasm] => ADP [cytosol] + H+ [cytosol] + L-Isoleucine [cytosol] + Phosphate [cytosol]
   Genes: ALW85_RS09885 and ALW85_RS00365

112. L-leucine transport via ABC system (periplasm) (LEUabcpp)
   ATP [cytosol] + H2O [cytosol] + L-Leucine [periplasm] => ADP [cytosol] + H+ [cytosol] + L-Leucine [cytosol] + Phosphate [cytosol]
   Genes: ALW85_RS00365 and ALW85_RS09885

113. Malate transport via proton symport (2 H) (periplasm) (MALt2_2pp)
   2 H+ [periplasm] + L-Malate [periplasm] => 2 H+ [cytosol] + L-Malate [cytosol]
   Genes: ALW85_RS11180

114. Ornithine transport via ABC system (periplasm) (ORNabcpp), EC 3.6.3.21
   ATP [cytosol] + H2O [cytosol] + Ornithine [periplasm] => ADP [cytosol] + H+ [cytosol] + Ornithine [cytosol] + Phosphate [cytosol]
   Genes: ALW85_RS05095

115. Na+/Proline-L symporter (periplasm) (PROt4pp)
   L-Proline [periplasm] + Sodium [periplasm] => Sodium [cytosol] + L-Proline [cytosol]

116. Adenosylcobalamin transport via ABC system (periplasm) (ADOCBLabcpp)
   ATP [cytosol] + H2O [cytosol] + Adenosylcobalamin [periplasm] => Adenosylcobalamin [cytosol] + ADP [cytosol] + H+ [cytosol] + Phosphate [cytosol]
   Genes: ALW85_RS05495

117. D-ribose transport via ABC system (periplasm) (RIBabcpp), EC 3.6.3.17
   ATP [cytosol] + H2O [cytosol] + D-Ribose [periplasm] => ADP [cytosol] + H+ [cytosol] + Phosphate [cytosol] + D-Ribose [cytosol]
   Genes: (ALW85_RS07605) or (ALW85_RS05095) or ALW85_RS04330

118. L-glutamate transport via ABC system (periplasm) (GLUabcpp), EC 3.6.3.21
   ATP [cytosol] + H2O [cytosol] + L-Glutamate [periplasm] => ADP [cytosol] + L-Glutamate [cytosol] + H+ [cytosol] + Phosphate [cytosol]
   Genes: ALW85_RS09885

119. L-glutamate transport via proton symport, reversible (periplasm) (GLUt2rpp)
   H+ [periplasm] + L-Glutamate [periplasm] <=> L-Glutamate [cytosol] + H+ [cytosol]
   Genes: ALW85_RS11180

120. Na+/glutamate symport (periplasm) (GLUt4pp)
   L-Glutamate [periplasm] + Sodium [periplasm] => Sodium [cytosol] + L-Glutamate [cytosol]

121. Glycolate transport via sodium symport (periplasm) (GLYCLTt4pp)
   Glycolate [periplasm] + Sodium [periplasm] => Sodium [cytosol] + Glycolate [cytosol]

122. Glycolate transport via proton symport, reversible (periplasm) (GLYCLTt2rpp)
   H+ [periplasm] + Glycolate [periplasm] <=> H+ [cytosol] + Glycolate [cytosol]

123. H2O transport via diffusion (periplasm) (H2Otpp)
   H2O [periplasm] <=> H2O [cytosol]

124. L-histidine transport via ABC system (periplasm) (HISabcpp), EC 3.6.3.21
   ATP [cytosol] + H2O [cytosol] + L-Histidine [periplasm] => ADP [cytosol] + H+ [cytosol] + L-Histidine [cytosol] + Phosphate [cytosol]
   Genes: (ALW85_RS12400 and ALW85_RS09410) or ALW85_RS11725

125. L-lysine transport via ABC system (periplasm) (LYSabcpp), EC 3.6.3.21
   ATP [cytosol] + H2O [cytosol] + L-Lysine [periplasm] => ADP [cytosol] + H+ [cytosol] + L-Lysine [cytosol] + Phosphate [cytosol]
   Genes: ALW85_RS11725

126. D-glucose transport via PEP:Pyr PTS (periplasm) (GLCptspp)
   Phosphoenolpyruvate [cytosol] + D-Glucose [periplasm] => Pyruvate [cytosol] + D-Glucose 6-phosphate [cytosol]
   Genes: ALW85_RS11935

127. D-galactose transport via ABC system (periplasm) (GALabcpp), EC 3.6.3.17
   ATP [cytosol] + H2O [cytosol] + D-Galactose [periplasm] => ADP [cytosol] + D-Galactose [cytosol] + H+ [cytosol] + Phosphate [cytosol]
   Genes: ALW85_RS07580

128. D-mannose transport via PEP:Pyr PTS (periplasm) (MANptspp)
   Phosphoenolpyruvate [cytosol] + D-Mannose [periplasm] => D-Mannose 6-phosphate [cytosol] + Pyruvate [cytosol]
   Genes: ALW85_RS11400 and ALW85_RS11405

129. Fructose transport via PEP:Pyr PTS (f6p generating) (periplasm) (FRUpts2pp)
   Phosphoenolpyruvate [cytosol] + D-Fructose [periplasm] => D-Fructose 6-phosphate [cytosol] + Pyruvate [cytosol]
   Genes: ALW85_RS11405 and ALW85_RS11400

130. D-glucose transport via ABC system (periplasm) (GLCabcpp), EC 3.6.3.17
   ATP [cytosol] + H2O [cytosol] + D-Glucose [periplasm] => ADP [cytosol] + D-Glucose [cytosol] + H+ [cytosol] + Phosphate [cytosol]
   Genes: ALW85_RS07580

131. Manganese (Mn+2) transport in via proton symport (periplasm) (MNt2pp)
   H+ [periplasm] + Manganese [periplasm] => H+ [cytosol] + Manganese [cytosol]
   Genes: ALW85_RS03035

132. Hydrogen transport diffusion (periplasm) (H2tpp)
   Hydrogen [periplasm] <=> Hydrogen [cytosol]
   Genes: ALW85_RS09230 and ALW85_RS09225 and ALW85_RS09220

133. Glycine betaine transport via proton symport (periplasm) (GLYBt2pp)
   H+ [periplasm] + Glycine betaine [periplasm] => Glycine betaine [cytosol] + H+ [cytosol]
   Genes: ALW85_RS00550

134. Orotate transport via proton symport (2 H) (periplasm) (OROTt2_2pp)
   2 H+ [periplasm] + Orotate [periplasm] => 2 H+ [cytosol] + Orotate [cytosol]
   Genes: ALW85_RS11180

135. D-alanine transport in via proton symport (periplasm) (DALAt2pp)
   D-Alanine [periplasm] + H+ [periplasm] => D-Alanine [cytosol] + H+ [cytosol]

136. Autoinducer-2 ABC transporter (AI2abcpp)
   ATP [cytosol] + H2O [cytosol] + (2R,4S)-2-methyl-2,3,3,4-tetrahydroxytetrahydrofuran [periplasm] => ADP [cytosol] + H+ [cytosol] + (2R,4S)-2-methyl-2,3,3,4-tetrahydroxytetrahydrofuran [cytosol] + Phosphate [cytosol]
   Genes: ALW85_RS05095

137. L-cysteine export via ABC system (cytoplasm to periplasm) (CYSabc2pp), EC 3.6.3.21
   ATP [cytosol] + L-Cysteine [cytosol] + H2O [cytosol] => ADP [cytosol] + H+ [cytosol] + Phosphate [cytosol] + L-Cysteine [periplasm]
   Genes: ALW85_RS00585 and ALW85_RS00830
   Note: Reaction included by getModelFromHomology

138. L-cysteine uptake via ABC system (periplasm) (CYSabcpp), EC 3.6.3.21
   ATP [cytosol] + H2O [cytosol] + L-Cysteine [periplasm] => ADP [cytosol] + L-Cysteine [cytosol] + H+ [cytosol] + Phosphate [cytosol]
   Genes: ALW85_RS05620
   Note: Reaction included by getModelFromHomology

139. Glutathione export via ABC system (cytoplasm to periplasm) (GTHRDabc2pp)
   ATP [cytosol] + H2O [cytosol] + Reduced glutathione [cytosol] => ADP [cytosol] + H+ [cytosol] + Phosphate [cytosol] + Reduced glutathione [periplasm]
   Genes: ALW85_RS00830 and ALW85_RS00585
   Note: Reaction included by getModelFromHomology

140. Reduced glutathione via ABC system (periplasm) (GTHRDabcpp)
   ATP [cytosol] + H2O [cytosol] + Reduced glutathione [periplasm] => ADP [cytosol] + H+ [cytosol] + Phosphate [cytosol] + Reduced glutathione [cytosol]
   Genes: ALW85_RS12935 and ALW85_RS12930
   Note: Reaction included by getModelFromHomology

141. Formate transport via diffusion (cytoplasm to periplasm) (FORtppi)
   Formate [cytosol] => Formate [periplasm]
   Genes: ALW85_RS03555

142. Formate transport via proton symport (uptake only, periplasm) (FORt2pp)
   H+ [periplasm] + Formate [periplasm] => Formate [cytosol] + H+ [cytosol]
   Genes: ALW85_RS03555